One subsystem of ecYeastGEM_HiT (SysBioChalmers/workshops), a genome-scale metabolic model of Saccharomyces cerevisiae S288C: 400 reactions and 22 genes (part 2 of 3).

- pmet_r_3112 [cell envelope] + 2.5253e-05 prot_Q12271 [cytoplasm] -> 1-phosphatidyl-1D-myo-inositol (1-16:0, 2-16:1) [cell envelope] + phosphate [cell envelope]. PI 3-P phosphatase (1-16:0, 2-16:1), cell envelope (No2), encoded by INP53.
- 2.5253e-05 prot_Q12271 [cytoplasm] + pmet_r_3176 [cell envelope] -> 1-phosphatidyl-1D-myo-inositol 3-phosphate (1-16:0, 2-16:1) [cell envelope] + phosphate [cell envelope]. PI 3,5-P2 phosphatase (1-16:0, 2-16:1), cell envelope (No2), encoded by INP53.
- H2O + 1-phosphatidyl-1D-myo-inositol 3,5-bisphosphate (1-16:1, 2-16:1) -> pmet_r_3177 in the cell envelope. PI 3,5-P2 phosphatase (1-16:1, 2-16:1), cell envelope (arm), encoded by INP52 or INP53.
- 2.5253e-05 prot_P50942 [cytoplasm] + pmet_r_3177 [cell envelope] -> phosphate [cell envelope] + 1-phosphatidyl-1D-myo-inositol 3-phosphate (1-16:1, 2-16:1) [cell envelope]. PI 3,5-P2 phosphatase (1-16:1, 2-16:1), cell envelope (No1), encoded by INP52.
- H2O + 1-phosphatidyl-1D-myo-inositol 3-phosphate (1-16:1, 2-16:1) -> pmet_r_3113 in the cell envelope. PI 3-P phosphatase (1-16:1, 2-16:1), cell envelope (arm), encoded by INP52 or INP53.
- 2.5253e-05 prot_P50942 [cytoplasm] + pmet_r_3113 [cell envelope] -> 1-phosphatidyl-1D-myo-inositol (1-16:1, 2-16:1) [cell envelope] + phosphate [cell envelope]. PI 3-P phosphatase (1-16:1, 2-16:1), cell envelope (No1), encoded by INP52.
- ATP + 1-phosphatidyl-1D-myo-inositol (1-16:1, 2-16:1) -> pmet_r_2821 in the cell envelope. phosphatidylinositol 4-kinase (1-16:1, 2-16:1), cell envelope (arm), encoded by LSB6 or STT4.
- 0.00010028 prot_P42951 [cytoplasm] + pmet_r_2821 [cell envelope] -> H+ [cell envelope] + ADP [cell envelope] + 1-phosphatidyl-1D-myo-inositol 4-phosphate (1-16:1, 2-16:1) [cell envelope]. phosphatidylinositol 4-kinase (1-16:1, 2-16:1), cell envelope (No1), encoded by LSB6.
- ATP [cell envelope] + 1-phosphatidyl-1D-myo-inositol 4-phosphate (1-16:1, 2-16:1) [cell envelope] + 0.00015525 prot_P38994 [cytoplasm] -> H+ [cell envelope] + ADP [cell envelope] + 1-phosphatidyl-1D-myo-inositol 4,5-bisphosphate (1-16:1, 2-16:1) [cell envelope]. PI 4-P 5-kinase (1-16:1, 2-16:1), cell envelope (No1), encoded by MSS4.
- 1-phosphatidyl-1D-myo-inositol 4,5-bisphosphate (1-16:1, 2-16:1) + H2O -> pmet_r_3193 in the cell envelope. PI 4,5-P2 phosphatase (1-16:1, 2-16:1), cell envelope (arm), encoded by INP51 or INP52 or INP53.
- 2.5253e-05 prot_P40559 [cytoplasm] + pmet_r_3193 [cell envelope] -> 1-phosphatidyl-1D-myo-inositol 4-phosphate (1-16:1, 2-16:1) [cell envelope] + phosphate [cell envelope]. PI 4,5-P2 phosphatase (1-16:1, 2-16:1), cell envelope (No1), encoded by INP51.
- 1-phosphatidyl-1D-myo-inositol 4-phosphate (1-16:1, 2-16:1) + H2O -> pmet_r_3145 in the cell envelope. PI 4-P phosphatase (1-16:1, 2-16:1), cell envelope (arm), encoded by INP52 or INP53.
- 2.5253e-05 prot_P50942 [cytoplasm] + pmet_r_3145 [cell envelope] -> 1-phosphatidyl-1D-myo-inositol (1-16:1, 2-16:1) [cell envelope] + phosphate [cell envelope]. PI 4-P phosphatase (1-16:1, 2-16:1), cell envelope (No1), encoded by INP52.
- 2.5253e-05 prot_Q12271 [cytoplasm] + pmet_r_3145 [cell envelope] -> 1-phosphatidyl-1D-myo-inositol (1-16:1, 2-16:1) [cell envelope] + phosphate [cell envelope]. PI 4-P phosphatase (1-16:1, 2-16:1), cell envelope (No2), encoded by INP53.
- 2.5253e-05 prot_P50942 [cytoplasm] + pmet_r_3193 [cell envelope] -> 1-phosphatidyl-1D-myo-inositol 4-phosphate (1-16:1, 2-16:1) [cell envelope] + phosphate [cell envelope]. PI 4,5-P2 phosphatase (1-16:1, 2-16:1), cell envelope (No2), encoded by INP52.
- 2.5253e-05 prot_Q12271 [cytoplasm] + pmet_r_3193 [cell envelope] -> 1-phosphatidyl-1D-myo-inositol 4-phosphate (1-16:1, 2-16:1) [cell envelope] + phosphate [cell envelope]. PI 4,5-P2 phosphatase (1-16:1, 2-16:1), cell envelope (No3), encoded by INP53.
- 0.00010028 prot_P37297 [cytoplasm] + pmet_r_2821 [cell envelope] -> H+ [cell envelope] + ADP [cell envelope] + 1-phosphatidyl-1D-myo-inositol 4-phosphate (1-16:1, 2-16:1) [cell envelope]. phosphatidylinositol 4-kinase (1-16:1, 2-16:1), cell envelope (No2), encoded by STT4.
- 2.5253e-05 prot_Q12271 [cytoplasm] + pmet_r_3113 [cell envelope] -> 1-phosphatidyl-1D-myo-inositol (1-16:1, 2-16:1) [cell envelope] + phosphate [cell envelope]. PI 3-P phosphatase (1-16:1, 2-16:1), cell envelope (No2), encoded by INP53.
- 2.5253e-05 prot_Q12271 [cytoplasm] + pmet_r_3177 [cell envelope] -> phosphate [cell envelope] + 1-phosphatidyl-1D-myo-inositol 3-phosphate (1-16:1, 2-16:1) [cell envelope]. PI 3,5-P2 phosphatase (1-16:1, 2-16:1), cell envelope (No2), encoded by INP53.
- H2O + 1-phosphatidyl-1D-myo-inositol 3,5-bisphosphate (1-18:0, 2-16:1) -> pmet_r_3178 in the cell envelope. PI 3,5-P2 phosphatase (1-18:0, 2-16:1), cell envelope (arm), encoded by INP52 or INP53.
- 2.5253e-05 prot_P50942 [cytoplasm] + pmet_r_3178 [cell envelope] -> phosphate [cell envelope] + 1-phosphatidyl-1D-myo-inositol 3-phosphate (1-18:0, 2-16:1) [cell envelope]. PI 3,5-P2 phosphatase (1-18:0, 2-16:1), cell envelope (No1), encoded by INP52.
- H2O + 1-phosphatidyl-1D-myo-inositol 3-phosphate (1-18:0, 2-16:1) -> pmet_r_3114 in the cell envelope. PI 3-P phosphatase (1-18:0, 2-16:1), cell envelope (arm), encoded by INP52 or INP53.
- 2.5253e-05 prot_P50942 [cytoplasm] + pmet_r_3114 [cell envelope] -> 1-phosphatidyl-1D-myo-inositol (1-18:0, 2-16:1) [cell envelope] + phosphate [cell envelope]. PI 3-P phosphatase (1-18:0, 2-16:1), cell envelope (No1), encoded by INP52.
- ATP + 1-phosphatidyl-1D-myo-inositol (1-18:0, 2-16:1) -> pmet_r_2822 in the cell envelope. phosphatidylinositol 4-kinase (1-18:0, 2-16:1), cell envelope (arm), encoded by LSB6 or STT4.
- 0.00010028 prot_P42951 [cytoplasm] + pmet_r_2822 [cell envelope] -> H+ [cell envelope] + ADP [cell envelope] + 1-phosphatidyl-1D-myo-inositol 4-phosphate (1-18:0, 2-16:1) [cell envelope]. phosphatidylinositol 4-kinase (1-18:0, 2-16:1), cell envelope (No1), encoded by LSB6.
- ATP [cell envelope] + 1-phosphatidyl-1D-myo-inositol 4-phosphate (1-18:0, 2-16:1) [cell envelope] + 0.00015525 prot_P38994 [cytoplasm] -> H+ [cell envelope] + ADP [cell envelope] + 1-phosphatidyl-1D-myo-inositol 4,5-bisphosphate (1-18:0, 2-16:1) [cell envelope]. PI 4-P 5-kinase (1-18:0, 2-16:1), cell envelope (No1), encoded by MSS4.
- 1-phosphatidyl-1D-myo-inositol 4,5-bisphosphate (1-18:0, 2-16:1) + H2O -> pmet_r_3194 in the cell envelope. PI 4,5-P2 phosphatase (1-18:0, 2-16:1), cell envelope (arm), encoded by INP51 or INP52 or INP53.
- 2.5253e-05 prot_P40559 [cytoplasm] + pmet_r_3194 [cell envelope] -> 1-phosphatidyl-1D-myo-inositol 4-phosphate (1-18:0, 2-16:1) [cell envelope] + phosphate [cell envelope]. PI 4,5-P2 phosphatase (1-18:0, 2-16:1), cell envelope (No1), encoded by INP51.
- 1-phosphatidyl-1D-myo-inositol 4-phosphate (1-18:0, 2-16:1) + H2O -> pmet_r_3146 in the cell envelope. PI 4-P phosphatase (1-18:0, 2-16:1), cell envelope (arm), encoded by INP52 or INP53.
- 2.5253e-05 prot_P50942 [cytoplasm] + pmet_r_3146 [cell envelope] -> 1-phosphatidyl-1D-myo-inositol (1-18:0, 2-16:1) [cell envelope] + phosphate [cell envelope]. PI 4-P phosphatase (1-18:0, 2-16:1), cell envelope (No1), encoded by INP52.
- 2.5253e-05 prot_Q12271 [cytoplasm] + pmet_r_3146 [cell envelope] -> 1-phosphatidyl-1D-myo-inositol (1-18:0, 2-16:1) [cell envelope] + phosphate [cell envelope]. PI 4-P phosphatase (1-18:0, 2-16:1), cell envelope (No2), encoded by INP53.
- 2.5253e-05 prot_P50942 [cytoplasm] + pmet_r_3194 [cell envelope] -> 1-phosphatidyl-1D-myo-inositol 4-phosphate (1-18:0, 2-16:1) [cell envelope] + phosphate [cell envelope]. PI 4,5-P2 phosphatase (1-18:0, 2-16:1), cell envelope (No2), encoded by INP52.
- 2.5253e-05 prot_Q12271 [cytoplasm] + pmet_r_3194 [cell envelope] -> 1-phosphatidyl-1D-myo-inositol 4-phosphate (1-18:0, 2-16:1) [cell envelope] + phosphate [cell envelope]. PI 4,5-P2 phosphatase (1-18:0, 2-16:1), cell envelope (No3), encoded by INP53.
- 0.00010028 prot_P37297 [cytoplasm] + pmet_r_2822 [cell envelope] -> H+ [cell envelope] + ADP [cell envelope] + 1-phosphatidyl-1D-myo-inositol 4-phosphate (1-18:0, 2-16:1) [cell envelope]. phosphatidylinositol 4-kinase (1-18:0, 2-16:1), cell envelope (No2), encoded by STT4.
- 2.5253e-05 prot_Q12271 [cytoplasm] + pmet_r_3114 [cell envelope] -> 1-phosphatidyl-1D-myo-inositol (1-18:0, 2-16:1) [cell envelope] + phosphate [cell envelope]. PI 3-P phosphatase (1-18:0, 2-16:1), cell envelope (No2), encoded by INP53.
- 2.5253e-05 prot_Q12271 [cytoplasm] + pmet_r_3178 [cell envelope] -> phosphate [cell envelope] + 1-phosphatidyl-1D-myo-inositol 3-phosphate (1-18:0, 2-16:1) [cell envelope]. PI 3,5-P2 phosphatase (1-18:0, 2-16:1), cell envelope (No2), encoded by INP53.
- H2O + 1-phosphatidyl-1D-myo-inositol 3,5-bisphosphate (1-18:1, 2-16:1) -> pmet_r_3179 in the cell envelope. PI 3,5-P2 phosphatase (1-18:1, 2-16:1), cell envelope (arm), encoded by INP52 or INP53.
- 2.5253e-05 prot_P50942 [cytoplasm] + pmet_r_3179 [cell envelope] -> phosphate [cell envelope] + 1-phosphatidyl-1D-myo-inositol 3-phosphate (1-18:1, 2-16:1) [cell envelope]. PI 3,5-P2 phosphatase (1-18:1, 2-16:1), cell envelope (No1), encoded by INP52.
- H2O + 1-phosphatidyl-1D-myo-inositol 3-phosphate (1-18:1, 2-16:1) -> pmet_r_3115 in the cell envelope. PI 3-P phosphatase (1-18:1, 2-16:1), cell envelope (arm), encoded by INP52 or INP53.
- 2.5253e-05 prot_P50942 [cytoplasm] + pmet_r_3115 [cell envelope] -> 1-phosphatidyl-1D-myo-inositol (1-18:1, 2-16:1) [cell envelope] + phosphate [cell envelope]. PI 3-P phosphatase (1-18:1, 2-16:1), cell envelope (No1), encoded by INP52.
- ATP + 1-phosphatidyl-1D-myo-inositol (1-18:1, 2-16:1) -> pmet_r_2823 in the cell envelope. phosphatidylinositol 4-kinase (1-18:1, 2-16:1), cell envelope (arm), encoded by LSB6 or STT4.
- 0.00010028 prot_P42951 [cytoplasm] + pmet_r_2823 [cell envelope] -> H+ [cell envelope] + ADP [cell envelope] + 1-phosphatidyl-1D-myo-inositol 4-phosphate (1-18:1, 2-16:1) [cell envelope]. phosphatidylinositol 4-kinase (1-18:1, 2-16:1), cell envelope (No1), encoded by LSB6.
- ATP [cell envelope] + 1-phosphatidyl-1D-myo-inositol 4-phosphate (1-18:1, 2-16:1) [cell envelope] + 0.00015525 prot_P38994 [cytoplasm] -> H+ [cell envelope] + ADP [cell envelope] + 1-phosphatidyl-1D-myo-inositol 4,5-bisphosphate (1-18:1, 2-16:1) [cell envelope]. PI 4-P 5-kinase (1-18:1, 2-16:1), cell envelope (No1), encoded by MSS4.
- 1-phosphatidyl-1D-myo-inositol 4,5-bisphosphate (1-18:1, 2-16:1) + H2O -> pmet_r_3195 in the cell envelope. PI 4,5-P2 phosphatase (1-18:1, 2-16:1), cell envelope (arm), encoded by INP51 or INP52 or INP53.
- 2.5253e-05 prot_P40559 [cytoplasm] + pmet_r_3195 [cell envelope] -> 1-phosphatidyl-1D-myo-inositol 4-phosphate (1-18:1, 2-16:1) [cell envelope] + phosphate [cell envelope]. PI 4,5-P2 phosphatase (1-18:1, 2-16:1), cell envelope (No1), encoded by INP51.
- 1-phosphatidyl-1D-myo-inositol 4-phosphate (1-18:1, 2-16:1) + H2O -> pmet_r_3147 in the cell envelope. PI 4-P phosphatase (1-18:1, 2-16:1), cell envelope (arm), encoded by INP52 or INP53.
- 2.5253e-05 prot_P50942 [cytoplasm] + pmet_r_3147 [cell envelope] -> 1-phosphatidyl-1D-myo-inositol (1-18:1, 2-16:1) [cell envelope] + phosphate [cell envelope]. PI 4-P phosphatase (1-18:1, 2-16:1), cell envelope (No1), encoded by INP52.
- 2.5253e-05 prot_Q12271 [cytoplasm] + pmet_r_3147 [cell envelope] -> 1-phosphatidyl-1D-myo-inositol (1-18:1, 2-16:1) [cell envelope] + phosphate [cell envelope]. PI 4-P phosphatase (1-18:1, 2-16:1), cell envelope (No2), encoded by INP53.
- 2.5253e-05 prot_P50942 [cytoplasm] + pmet_r_3195 [cell envelope] -> 1-phosphatidyl-1D-myo-inositol 4-phosphate (1-18:1, 2-16:1) [cell envelope] + phosphate [cell envelope]. PI 4,5-P2 phosphatase (1-18:1, 2-16:1), cell envelope (No2), encoded by INP52.
- 2.5253e-05 prot_Q12271 [cytoplasm] + pmet_r_3195 [cell envelope] -> 1-phosphatidyl-1D-myo-inositol 4-phosphate (1-18:1, 2-16:1) [cell envelope] + phosphate [cell envelope]. PI 4,5-P2 phosphatase (1-18:1, 2-16:1), cell envelope (No3), encoded by INP53.
- 0.00010028 prot_P37297 [cytoplasm] + pmet_r_2823 [cell envelope] -> H+ [cell envelope] + ADP [cell envelope] + 1-phosphatidyl-1D-myo-inositol 4-phosphate (1-18:1, 2-16:1) [cell envelope]. phosphatidylinositol 4-kinase (1-18:1, 2-16:1), cell envelope (No2), encoded by STT4.
- 2.5253e-05 prot_Q12271 [cytoplasm] + pmet_r_3115 [cell envelope] -> 1-phosphatidyl-1D-myo-inositol (1-18:1, 2-16:1) [cell envelope] + phosphate [cell envelope]. PI 3-P phosphatase (1-18:1, 2-16:1), cell envelope (No2), encoded by INP53.
- 2.5253e-05 prot_Q12271 [cytoplasm] + pmet_r_3179 [cell envelope] -> phosphate [cell envelope] + 1-phosphatidyl-1D-myo-inositol 3-phosphate (1-18:1, 2-16:1) [cell envelope]. PI 3,5-P2 phosphatase (1-18:1, 2-16:1), cell envelope (No2), encoded by INP53.
- H2O + 1-phosphatidyl-1D-myo-inositol 3,5-bisphosphate (1-16:0, 2-18:1) -> pmet_r_3180 in the cell envelope. PI 3,5-P2 phosphatase (1-16:0, 2-18:1), cell envelope (arm), encoded by INP52 or INP53.
- 2.5253e-05 prot_P50942 [cytoplasm] + pmet_r_3180 [cell envelope] -> phosphate [cell envelope] + 1-phosphatidyl-1D-myo-inositol 3-phosphate (1-16:0, 2-18:1) [cell envelope]. PI 3,5-P2 phosphatase (1-16:0, 2-18:1), cell envelope (No1), encoded by INP52.
- H2O + 1-phosphatidyl-1D-myo-inositol 3-phosphate (1-16:0, 2-18:1) -> pmet_r_3116 in the cell envelope. PI 3-P phosphatase (1-16:0, 2-18:1), cell envelope (arm), encoded by INP52 or INP53.
- 2.5253e-05 prot_P50942 [cytoplasm] + pmet_r_3116 [cell envelope] -> 1-phosphatidyl-1D-myo-inositol (1-16:0, 2-18:1) [cell envelope] + phosphate [cell envelope]. PI 3-P phosphatase (1-16:0, 2-18:1), cell envelope (No1), encoded by INP52.
- ATP + 1-phosphatidyl-1D-myo-inositol (1-16:0, 2-18:1) -> pmet_r_2824 in the cell envelope. phosphatidylinositol 4-kinase (1-16:0, 2-18:1), cell envelope (arm), encoded by LSB6 or STT4.
- 0.00010028 prot_P42951 [cytoplasm] + pmet_r_2824 [cell envelope] -> H+ [cell envelope] + ADP [cell envelope] + 1-phosphatidyl-1D-myo-inositol 4-phosphate (1-16:0, 2-18:1) [cell envelope]. phosphatidylinositol 4-kinase (1-16:0, 2-18:1), cell envelope (No1), encoded by LSB6.
- ATP [cell envelope] + 1-phosphatidyl-1D-myo-inositol 4-phosphate (1-16:0, 2-18:1) [cell envelope] + 0.00015525 prot_P38994 [cytoplasm] -> H+ [cell envelope] + ADP [cell envelope] + 1-phosphatidyl-1D-myo-inositol 4,5-bisphosphate (1-16:0, 2-18:1) [cell envelope]. PI 4-P 5-kinase (1-16:0, 2-18:1), cell envelope (No1), encoded by MSS4.
- 1-phosphatidyl-1D-myo-inositol 4,5-bisphosphate (1-16:0, 2-18:1) + H2O -> pmet_r_3196 in the cell envelope. PI 4,5-P2 phosphatase (1-16:0, 2-18:1), cell envelope (arm), encoded by INP51 or INP52 or INP53.
- 2.5253e-05 prot_P40559 [cytoplasm] + pmet_r_3196 [cell envelope] -> 1-phosphatidyl-1D-myo-inositol 4-phosphate (1-16:0, 2-18:1) [cell envelope] + phosphate [cell envelope]. PI 4,5-P2 phosphatase (1-16:0, 2-18:1), cell envelope (No1), encoded by INP51.
- 1-phosphatidyl-1D-myo-inositol 4-phosphate (1-16:0, 2-18:1) + H2O -> pmet_r_3148 in the cell envelope. PI 4-P phosphatase (1-16:0, 2-18:1), cell envelope (arm), encoded by INP52 or INP53.
- 2.5253e-05 prot_P50942 [cytoplasm] + pmet_r_3148 [cell envelope] -> 1-phosphatidyl-1D-myo-inositol (1-16:0, 2-18:1) [cell envelope] + phosphate [cell envelope]. PI 4-P phosphatase (1-16:0, 2-18:1), cell envelope (No1), encoded by INP52.
- 2.5253e-05 prot_Q12271 [cytoplasm] + pmet_r_3148 [cell envelope] -> 1-phosphatidyl-1D-myo-inositol (1-16:0, 2-18:1) [cell envelope] + phosphate [cell envelope]. PI 4-P phosphatase (1-16:0, 2-18:1), cell envelope (No2), encoded by INP53.
- 2.5253e-05 prot_P50942 [cytoplasm] + pmet_r_3196 [cell envelope] -> 1-phosphatidyl-1D-myo-inositol 4-phosphate (1-16:0, 2-18:1) [cell envelope] + phosphate [cell envelope]. PI 4,5-P2 phosphatase (1-16:0, 2-18:1), cell envelope (No2), encoded by INP52.
- 2.5253e-05 prot_Q12271 [cytoplasm] + pmet_r_3196 [cell envelope] -> 1-phosphatidyl-1D-myo-inositol 4-phosphate (1-16:0, 2-18:1) [cell envelope] + phosphate [cell envelope]. PI 4,5-P2 phosphatase (1-16:0, 2-18:1), cell envelope (No3), encoded by INP53.
- 0.00010028 prot_P37297 [cytoplasm] + pmet_r_2824 [cell envelope] -> H+ [cell envelope] + ADP [cell envelope] + 1-phosphatidyl-1D-myo-inositol 4-phosphate (1-16:0, 2-18:1) [cell envelope]. phosphatidylinositol 4-kinase (1-16:0, 2-18:1), cell envelope (No2), encoded by STT4.
- 2.5253e-05 prot_Q12271 [cytoplasm] + pmet_r_3116 [cell envelope] -> 1-phosphatidyl-1D-myo-inositol (1-16:0, 2-18:1) [cell envelope] + phosphate [cell envelope]. PI 3-P phosphatase (1-16:0, 2-18:1), cell envelope (No2), encoded by INP53.
- 2.5253e-05 prot_Q12271 [cytoplasm] + pmet_r_3180 [cell envelope] -> phosphate [cell envelope] + 1-phosphatidyl-1D-myo-inositol 3-phosphate (1-16:0, 2-18:1) [cell envelope]. PI 3,5-P2 phosphatase (1-16:0, 2-18:1), cell envelope (No2), encoded by INP53.
- H2O + 1-phosphatidyl-1D-myo-inositol 3,5-bisphosphate (1-16:1, 2-18:1) -> pmet_r_3181 in the cell envelope. PI 3,5-P2 phosphatase (1-16:1, 2-18:1), cell envelope (arm), encoded by INP52 or INP53.
- 2.5253e-05 prot_P50942 [cytoplasm] + pmet_r_3181 [cell envelope] -> phosphate [cell envelope] + 1-phosphatidyl-1D-myo-inositol 3-phosphate (1-16:1, 2-18:1) [cell envelope]. PI 3,5-P2 phosphatase (1-16:1, 2-18:1), cell envelope (No1), encoded by INP52.
- H2O + 1-phosphatidyl-1D-myo-inositol 3-phosphate (1-16:1, 2-18:1) -> pmet_r_3117 in the cell envelope. PI 3-P phosphatase (1-16:1, 2-18:1), cell envelope (arm), encoded by INP52 or INP53.
- 2.5253e-05 prot_P50942 [cytoplasm] + pmet_r_3117 [cell envelope] -> 1-phosphatidyl-1D-myo-inositol (1-16:1, 2-18:1) [cell envelope] + phosphate [cell envelope]. PI 3-P phosphatase (1-16:1, 2-18:1), cell envelope (No1), encoded by INP52.
- ATP + 1-phosphatidyl-1D-myo-inositol (1-16:1, 2-18:1) -> pmet_r_2825 in the cell envelope. phosphatidylinositol 4-kinase (1-16:1, 2-18:1), cell envelope (arm), encoded by LSB6 or STT4.
- 0.00010028 prot_P42951 [cytoplasm] + pmet_r_2825 [cell envelope] -> H+ [cell envelope] + ADP [cell envelope] + 1-phosphatidyl-1D-myo-inositol 4-phosphate (1-16:1, 2-18:1) [cell envelope]. phosphatidylinositol 4-kinase (1-16:1, 2-18:1), cell envelope (No1), encoded by LSB6.
- ATP [cell envelope] + 1-phosphatidyl-1D-myo-inositol 4-phosphate (1-16:1, 2-18:1) [cell envelope] + 0.00015525 prot_P38994 [cytoplasm] -> H+ [cell envelope] + ADP [cell envelope] + 1-phosphatidyl-1D-myo-inositol 4,5-bisphosphate (1-16:1, 2-18:1) [cell envelope]. PI 4-P 5-kinase (1-16:1, 2-18:1), cell envelope (No1), encoded by MSS4.
- 1-phosphatidyl-1D-myo-inositol 4,5-bisphosphate (1-16:1, 2-18:1) + H2O -> pmet_r_3197 in the cell envelope. PI 4,5-P2 phosphatase (1-16:1, 2-18:1), cell envelope (arm), encoded by INP51 or INP52 or INP53.
- 2.5253e-05 prot_P40559 [cytoplasm] + pmet_r_3197 [cell envelope] -> 1-phosphatidyl-1D-myo-inositol 4-phosphate (1-16:1, 2-18:1) [cell envelope] + phosphate [cell envelope]. PI 4,5-P2 phosphatase (1-16:1, 2-18:1), cell envelope (No1), encoded by INP51.
- 1-phosphatidyl-1D-myo-inositol 4-phosphate (1-16:1, 2-18:1) + H2O -> pmet_r_3149 in the cell envelope. PI 4-P phosphatase (1-16:1, 2-18:1), cell envelope (arm), encoded by INP52 or INP53.
- 2.5253e-05 prot_P50942 [cytoplasm] + pmet_r_3149 [cell envelope] -> 1-phosphatidyl-1D-myo-inositol (1-16:1, 2-18:1) [cell envelope] + phosphate [cell envelope]. PI 4-P phosphatase (1-16:1, 2-18:1), cell envelope (No1), encoded by INP52.
- 2.5253e-05 prot_Q12271 [cytoplasm] + pmet_r_3149 [cell envelope] -> 1-phosphatidyl-1D-myo-inositol (1-16:1, 2-18:1) [cell envelope] + phosphate [cell envelope]. PI 4-P phosphatase (1-16:1, 2-18:1), cell envelope (No2), encoded by INP53.
- 2.5253e-05 prot_P50942 [cytoplasm] + pmet_r_3197 [cell envelope] -> 1-phosphatidyl-1D-myo-inositol 4-phosphate (1-16:1, 2-18:1) [cell envelope] + phosphate [cell envelope]. PI 4,5-P2 phosphatase (1-16:1, 2-18:1), cell envelope (No2), encoded by INP52.
- 2.5253e-05 prot_Q12271 [cytoplasm] + pmet_r_3197 [cell envelope] -> 1-phosphatidyl-1D-myo-inositol 4-phosphate (1-16:1, 2-18:1) [cell envelope] + phosphate [cell envelope]. PI 4,5-P2 phosphatase (1-16:1, 2-18:1), cell envelope (No3), encoded by INP53.
- 0.00010028 prot_P37297 [cytoplasm] + pmet_r_2825 [cell envelope] -> H+ [cell envelope] + ADP [cell envelope] + 1-phosphatidyl-1D-myo-inositol 4-phosphate (1-16:1, 2-18:1) [cell envelope]. phosphatidylinositol 4-kinase (1-16:1, 2-18:1), cell envelope (No2), encoded by STT4.
- 2.5253e-05 prot_Q12271 [cytoplasm] + pmet_r_3117 [cell envelope] -> 1-phosphatidyl-1D-myo-inositol (1-16:1, 2-18:1) [cell envelope] + phosphate [cell envelope]. PI 3-P phosphatase (1-16:1, 2-18:1), cell envelope (No2), encoded by INP53.
- 2.5253e-05 prot_Q12271 [cytoplasm] + pmet_r_3181 [cell envelope] -> phosphate [cell envelope] + 1-phosphatidyl-1D-myo-inositol 3-phosphate (1-16:1, 2-18:1) [cell envelope]. PI 3,5-P2 phosphatase (1-16:1, 2-18:1), cell envelope (No2), encoded by INP53.
- H2O + 1-phosphatidyl-1D-myo-inositol 3,5-bisphosphate (1-18:0, 2-18:1) -> pmet_r_3182 in the cell envelope. PI 3,5-P2 phosphatase (1-18:0, 2-18:1), cell envelope (arm), encoded by INP52 or INP53.
- 2.5253e-05 prot_P50942 [cytoplasm] + pmet_r_3182 [cell envelope] -> phosphate [cell envelope] + 1-phosphatidyl-1D-myo-inositol 3-phosphate (1-18:0, 2-18:1) [cell envelope]. PI 3,5-P2 phosphatase (1-18:0, 2-18:1), cell envelope (No1), encoded by INP52.
- H2O + 1-phosphatidyl-1D-myo-inositol 3-phosphate (1-18:0, 2-18:1) -> pmet_r_3118 in the cell envelope. PI 3-P phosphatase (1-18:0, 2-18:1), cell envelope (arm), encoded by INP52 or INP53.
- 2.5253e-05 prot_P50942 [cytoplasm] + pmet_r_3118 [cell envelope] -> 1-phosphatidyl-1D-myo-inositol (1-18:0, 2-18:1) [cell envelope] + phosphate [cell envelope]. PI 3-P phosphatase (1-18:0, 2-18:1), cell envelope (No1), encoded by INP52.
- ATP + 1-phosphatidyl-1D-myo-inositol (1-18:0, 2-18:1) -> pmet_r_2826 in the cell envelope. phosphatidylinositol 4-kinase (1-18:0, 2-18:1), cell envelope (arm), encoded by LSB6 or STT4.
- 0.00010028 prot_P42951 [cytoplasm] + pmet_r_2826 [cell envelope] -> H+ [cell envelope] + ADP [cell envelope] + 1-phosphatidyl-1D-myo-inositol 4-phosphate (1-18:0, 2-18:1) [cell envelope]. phosphatidylinositol 4-kinase (1-18:0, 2-18:1), cell envelope (No1), encoded by LSB6.
- ATP [cell envelope] + 1-phosphatidyl-1D-myo-inositol 4-phosphate (1-18:0, 2-18:1) [cell envelope] + 0.00015525 prot_P38994 [cytoplasm] -> H+ [cell envelope] + ADP [cell envelope] + 1-phosphatidyl-1D-myo-inositol 4,5-bisphosphate (1-18:0, 2-18:1) [cell envelope]. PI 4-P 5-kinase (1-18:0, 2-18:1), cell envelope (No1), encoded by MSS4.
- 1-phosphatidyl-1D-myo-inositol 4,5-bisphosphate (1-18:0, 2-18:1) + H2O -> pmet_r_3198 in the cell envelope. PI 4,5-P2 phosphatase (1-18:0, 2-18:1), cell envelope (arm), encoded by INP51 or INP52 or INP53.
- 2.5253e-05 prot_P40559 [cytoplasm] + pmet_r_3198 [cell envelope] -> 1-phosphatidyl-1D-myo-inositol 4-phosphate (1-18:0, 2-18:1) [cell envelope] + phosphate [cell envelope]. PI 4,5-P2 phosphatase (1-18:0, 2-18:1), cell envelope (No1), encoded by INP51.
- 1-phosphatidyl-1D-myo-inositol 4-phosphate (1-18:0, 2-18:1) + H2O -> pmet_r_3150 in the cell envelope. PI 4-P phosphatase (1-18:0, 2-18:1), cell envelope (arm), encoded by INP52 or INP53.
- 2.5253e-05 prot_P50942 [cytoplasm] + pmet_r_3150 [cell envelope] -> 1-phosphatidyl-1D-myo-inositol (1-18:0, 2-18:1) [cell envelope] + phosphate [cell envelope]. PI 4-P phosphatase (1-18:0, 2-18:1), cell envelope (No1), encoded by INP52.
- 2.5253e-05 prot_Q12271 [cytoplasm] + pmet_r_3150 [cell envelope] -> 1-phosphatidyl-1D-myo-inositol (1-18:0, 2-18:1) [cell envelope] + phosphate [cell envelope]. PI 4-P phosphatase (1-18:0, 2-18:1), cell envelope (No2), encoded by INP53.
- 2.5253e-05 prot_P50942 [cytoplasm] + pmet_r_3198 [cell envelope] -> 1-phosphatidyl-1D-myo-inositol 4-phosphate (1-18:0, 2-18:1) [cell envelope] + phosphate [cell envelope]. PI 4,5-P2 phosphatase (1-18:0, 2-18:1), cell envelope (No2), encoded by INP52.
- 2.5253e-05 prot_Q12271 [cytoplasm] + pmet_r_3198 [cell envelope] -> 1-phosphatidyl-1D-myo-inositol 4-phosphate (1-18:0, 2-18:1) [cell envelope] + phosphate [cell envelope]. PI 4,5-P2 phosphatase (1-18:0, 2-18:1), cell envelope (No3), encoded by INP53.
- 0.00010028 prot_P37297 [cytoplasm] + pmet_r_2826 [cell envelope] -> H+ [cell envelope] + ADP [cell envelope] + 1-phosphatidyl-1D-myo-inositol 4-phosphate (1-18:0, 2-18:1) [cell envelope]. phosphatidylinositol 4-kinase (1-18:0, 2-18:1), cell envelope (No2), encoded by STT4.
- 2.5253e-05 prot_Q12271 [cytoplasm] + pmet_r_3118 [cell envelope] -> 1-phosphatidyl-1D-myo-inositol (1-18:0, 2-18:1) [cell envelope] + phosphate [cell envelope]. PI 3-P phosphatase (1-18:0, 2-18:1), cell envelope (No2), encoded by INP53.
- 2.5253e-05 prot_Q12271 [cytoplasm] + pmet_r_3182 [cell envelope] -> phosphate [cell envelope] + 1-phosphatidyl-1D-myo-inositol 3-phosphate (1-18:0, 2-18:1) [cell envelope]. PI 3,5-P2 phosphatase (1-18:0, 2-18:1), cell envelope (No2), encoded by INP53.
- H2O + 1-phosphatidyl-1D-myo-inositol 3,5-bisphosphate (1-18:1, 2-18:1) -> pmet_r_3183 in the cell envelope. PI 3,5-P2 phosphatase (1-18:1, 2-18:1), cell envelope (arm), encoded by INP52 or INP53.
- 2.5253e-05 prot_P50942 [cytoplasm] + pmet_r_3183 [cell envelope] -> phosphate [cell envelope] + 1-phosphatidyl-1D-myo-inositol 3-phosphate (1-18:1, 2-18:1) [cell envelope]. PI 3,5-P2 phosphatase (1-18:1, 2-18:1), cell envelope (No1), encoded by INP52.
- H2O + 1-phosphatidyl-1D-myo-inositol 3-phosphate (1-18:1, 2-18:1) -> pmet_r_3119 in the cell envelope. PI 3-P phosphatase (1-18:1, 2-18:1), cell envelope (arm), encoded by INP52 or INP53.
- 2.5253e-05 prot_P50942 [cytoplasm] + pmet_r_3119 [cell envelope] -> 1-phosphatidyl-1D-myo-inositol (1-18:1, 2-18:1) [cell envelope] + phosphate [cell envelope]. PI 3-P phosphatase (1-18:1, 2-18:1), cell envelope (No1), encoded by INP52.
- ATP + 1-phosphatidyl-1D-myo-inositol (1-18:1, 2-18:1) -> pmet_r_2827 in the cell envelope. phosphatidylinositol 4-kinase (1-18:1, 2-18:1), cell envelope (arm), encoded by LSB6 or STT4.
- 0.00010028 prot_P42951 [cytoplasm] + pmet_r_2827 [cell envelope] -> H+ [cell envelope] + ADP [cell envelope] + 1-phosphatidyl-1D-myo-inositol 4-phosphate (1-18:1, 2-18:1) [cell envelope]. phosphatidylinositol 4-kinase (1-18:1, 2-18:1), cell envelope (No1), encoded by LSB6.
- ATP [cell envelope] + 1-phosphatidyl-1D-myo-inositol 4-phosphate (1-18:1, 2-18:1) [cell envelope] + 0.00015525 prot_P38994 [cytoplasm] -> H+ [cell envelope] + ADP [cell envelope] + 1-phosphatidyl-1D-myo-inositol 4,5-bisphosphate (1-18:1, 2-18:1) [cell envelope]. PI 4-P 5-kinase (1-18:1, 2-18:1), cell envelope (No1), encoded by MSS4.
- 1-phosphatidyl-1D-myo-inositol 4,5-bisphosphate (1-18:1, 2-18:1) + H2O -> pmet_r_3199 in the cell envelope. PI 4,5-P2 phosphatase (1-18:1, 2-18:1), cell envelope (arm), encoded by INP51 or INP52 or INP53.
- 2.5253e-05 prot_P40559 [cytoplasm] + pmet_r_3199 [cell envelope] -> 1-phosphatidyl-1D-myo-inositol 4-phosphate (1-18:1, 2-18:1) [cell envelope] + phosphate [cell envelope]. PI 4,5-P2 phosphatase (1-18:1, 2-18:1), cell envelope (No1), encoded by INP51.
- 1-phosphatidyl-1D-myo-inositol 4-phosphate (1-18:1, 2-18:1) + H2O -> pmet_r_3151 in the cell envelope. PI 4-P phosphatase (1-18:1, 2-18:1), cell envelope (arm), encoded by INP52 or INP53.
- 2.5253e-05 prot_P50942 [cytoplasm] + pmet_r_3151 [cell envelope] -> 1-phosphatidyl-1D-myo-inositol (1-18:1, 2-18:1) [cell envelope] + phosphate [cell envelope]. PI 4-P phosphatase (1-18:1, 2-18:1), cell envelope (No1), encoded by INP52.
- 2.5253e-05 prot_Q12271 [cytoplasm] + pmet_r_3151 [cell envelope] -> 1-phosphatidyl-1D-myo-inositol (1-18:1, 2-18:1) [cell envelope] + phosphate [cell envelope]. PI 4-P phosphatase (1-18:1, 2-18:1), cell envelope (No2), encoded by INP53.
- 2.5253e-05 prot_P50942 [cytoplasm] + pmet_r_3199 [cell envelope] -> 1-phosphatidyl-1D-myo-inositol 4-phosphate (1-18:1, 2-18:1) [cell envelope] + phosphate [cell envelope]. PI 4,5-P2 phosphatase (1-18:1, 2-18:1), cell envelope (No2), encoded by INP52.
- 2.5253e-05 prot_Q12271 [cytoplasm] + pmet_r_3199 [cell envelope] -> 1-phosphatidyl-1D-myo-inositol 4-phosphate (1-18:1, 2-18:1) [cell envelope] + phosphate [cell envelope]. PI 4,5-P2 phosphatase (1-18:1, 2-18:1), cell envelope (No3), encoded by INP53.
- 0.00010028 prot_P37297 [cytoplasm] + pmet_r_2827 [cell envelope] -> H+ [cell envelope] + ADP [cell envelope] + 1-phosphatidyl-1D-myo-inositol 4-phosphate (1-18:1, 2-18:1) [cell envelope]. phosphatidylinositol 4-kinase (1-18:1, 2-18:1), cell envelope (No2), encoded by STT4.
- 2.5253e-05 prot_Q12271 [cytoplasm] + pmet_r_3119 [cell envelope] -> 1-phosphatidyl-1D-myo-inositol (1-18:1, 2-18:1) [cell envelope] + phosphate [cell envelope]. PI 3-P phosphatase (1-18:1, 2-18:1), cell envelope (No2), encoded by INP53.
- 2.5253e-05 prot_Q12271 [cytoplasm] + pmet_r_3183 [cell envelope] -> phosphate [cell envelope] + 1-phosphatidyl-1D-myo-inositol 3-phosphate (1-18:1, 2-18:1) [cell envelope]. PI 3,5-P2 phosphatase (1-18:1, 2-18:1), cell envelope (No2), encoded by INP53.
- H2O + 1-phosphatidyl-1D-myo-inositol 3,5-bisphosphate (1-16:0, 2-16:1) -> pmet_r_3184 in the cytoplasm. PI 3,5-P2 phosphatase (1-16:0, 2-16:1), cytoplasm (arm), encoded by INP52 or INP53.
- 2.5253e-05 prot_P50942 + pmet_r_3184 -> phosphate + 1-phosphatidyl-1D-myo-inositol 3-phosphate (1-16:0, 2-16:1) in the cytoplasm. PI 3,5-P2 phosphatase (1-16:0, 2-16:1), cytoplasm (No1), encoded by INP52.
- H2O + 1-phosphatidyl-1D-myo-inositol 3-phosphate (1-16:0, 2-16:1) -> pmet_r_3120 in the cytoplasm. PI 3-P phosphatase (1-16:0, 2-16:1), cytoplasm (arm), encoded by YMR1 or INP52 or INP53.
- pmet_r_3120 + 3.3347e-07 prot_P47147 -> phosphate + 1-phosphatidyl-1D-myo-inositol (1-16:0, 2-16:1) in the cytoplasm. PI 3-P phosphatase (1-16:0, 2-16:1), cytoplasm (No1), encoded by YMR1.
- 2.5253e-05 prot_P50942 + pmet_r_3120 -> phosphate + 1-phosphatidyl-1D-myo-inositol (1-16:0, 2-16:1) in the cytoplasm. PI 3-P phosphatase (1-16:0, 2-16:1), cytoplasm (No2), encoded by INP52.
- 2.5253e-05 prot_Q12271 + pmet_r_3120 -> phosphate + 1-phosphatidyl-1D-myo-inositol (1-16:0, 2-16:1) in the cytoplasm. PI 3-P phosphatase (1-16:0, 2-16:1), cytoplasm (No3), encoded by INP53.
- 2.5253e-05 prot_Q12271 + pmet_r_3184 -> phosphate + 1-phosphatidyl-1D-myo-inositol 3-phosphate (1-16:0, 2-16:1) in the cytoplasm. PI 3,5-P2 phosphatase (1-16:0, 2-16:1), cytoplasm (No2), encoded by INP53.
- H2O + 1-phosphatidyl-1D-myo-inositol 3,5-bisphosphate (1-16:1, 2-16:1) -> pmet_r_3185 in the cytoplasm. PI 3,5-P2 phosphatase (1-16:1, 2-16:1), cytoplasm (arm), encoded by INP52 or INP53.
- 2.5253e-05 prot_P50942 + pmet_r_3185 -> phosphate + 1-phosphatidyl-1D-myo-inositol 3-phosphate (1-16:1, 2-16:1) in the cytoplasm. PI 3,5-P2 phosphatase (1-16:1, 2-16:1), cytoplasm (No1), encoded by INP52.
- H2O + 1-phosphatidyl-1D-myo-inositol 3-phosphate (1-16:1, 2-16:1) -> pmet_r_3121 in the cytoplasm. PI 3-P phosphatase (1-16:1, 2-16:1), cytoplasm (arm), encoded by YMR1 or INP52 or INP53.
- 3.3347e-07 prot_P47147 + pmet_r_3121 -> phosphate + 1-phosphatidyl-1D-myo-inositol (1-16:1, 2-16:1) in the cytoplasm. PI 3-P phosphatase (1-16:1, 2-16:1), cytoplasm (No1), encoded by YMR1.
- 2.5253e-05 prot_P50942 + pmet_r_3121 -> phosphate + 1-phosphatidyl-1D-myo-inositol (1-16:1, 2-16:1) in the cytoplasm. PI 3-P phosphatase (1-16:1, 2-16:1), cytoplasm (No2), encoded by INP52.
- 2.5253e-05 prot_Q12271 + pmet_r_3121 -> phosphate + 1-phosphatidyl-1D-myo-inositol (1-16:1, 2-16:1) in the cytoplasm. PI 3-P phosphatase (1-16:1, 2-16:1), cytoplasm (No3), encoded by INP53.
- 2.5253e-05 prot_Q12271 + pmet_r_3185 -> phosphate + 1-phosphatidyl-1D-myo-inositol 3-phosphate (1-16:1, 2-16:1) in the cytoplasm. PI 3,5-P2 phosphatase (1-16:1, 2-16:1), cytoplasm (No2), encoded by INP53.
- H2O + 1-phosphatidyl-1D-myo-inositol 3,5-bisphosphate (1-18:0, 2-16:1) -> pmet_r_3186 in the cytoplasm. PI 3,5-P2 phosphatase (1-18:0, 2-16:1), cytoplasm (arm), encoded by INP52 or INP53.
- 2.5253e-05 prot_P50942 + pmet_r_3186 -> phosphate + 1-phosphatidyl-1D-myo-inositol 3-phosphate (1-18:0, 2-16:1) in the cytoplasm. PI 3,5-P2 phosphatase (1-18:0, 2-16:1), cytoplasm (No1), encoded by INP52.
- H2O + 1-phosphatidyl-1D-myo-inositol 3-phosphate (1-18:0, 2-16:1) -> pmet_r_3122 in the cytoplasm. PI 3-P phosphatase (1-18:0, 2-16:1), cytoplasm (arm), encoded by YMR1 or INP52 or INP53.
- 3.3347e-07 prot_P47147 + pmet_r_3122 -> phosphate + 1-phosphatidyl-1D-myo-inositol (1-18:0, 2-16:1) in the cytoplasm. PI 3-P phosphatase (1-18:0, 2-16:1), cytoplasm (No1), encoded by YMR1.
- 2.5253e-05 prot_P50942 + pmet_r_3122 -> phosphate + 1-phosphatidyl-1D-myo-inositol (1-18:0, 2-16:1) in the cytoplasm. PI 3-P phosphatase (1-18:0, 2-16:1), cytoplasm (No2), encoded by INP52.
- 2.5253e-05 prot_Q12271 + pmet_r_3122 -> phosphate + 1-phosphatidyl-1D-myo-inositol (1-18:0, 2-16:1) in the cytoplasm. PI 3-P phosphatase (1-18:0, 2-16:1), cytoplasm (No3), encoded by INP53.
- 2.5253e-05 prot_Q12271 + pmet_r_3186 -> phosphate + 1-phosphatidyl-1D-myo-inositol 3-phosphate (1-18:0, 2-16:1) in the cytoplasm. PI 3,5-P2 phosphatase (1-18:0, 2-16:1), cytoplasm (No2), encoded by INP53.
- H2O + 1-phosphatidyl-1D-myo-inositol 3,5-bisphosphate (1-18:1, 2-16:1) -> pmet_r_3187 in the cytoplasm. PI 3,5-P2 phosphatase (1-18:1, 2-16:1), cytoplasm (arm), encoded by INP52 or INP53.
- 2.5253e-05 prot_P50942 + pmet_r_3187 -> phosphate + 1-phosphatidyl-1D-myo-inositol 3-phosphate (1-18:1, 2-16:1) in the cytoplasm. PI 3,5-P2 phosphatase (1-18:1, 2-16:1), cytoplasm (No1), encoded by INP52.
- H2O + 1-phosphatidyl-1D-myo-inositol 3-phosphate (1-18:1, 2-16:1) -> pmet_r_3123 in the cytoplasm. PI 3-P phosphatase (1-18:1, 2-16:1), cytoplasm (arm), encoded by YMR1 or INP52 or INP53.
- 3.3347e-07 prot_P47147 + pmet_r_3123 -> phosphate + 1-phosphatidyl-1D-myo-inositol (1-18:1, 2-16:1) in the cytoplasm. PI 3-P phosphatase (1-18:1, 2-16:1), cytoplasm (No1), encoded by YMR1.
- 2.5253e-05 prot_P50942 + pmet_r_3123 -> phosphate + 1-phosphatidyl-1D-myo-inositol (1-18:1, 2-16:1) in the cytoplasm. PI 3-P phosphatase (1-18:1, 2-16:1), cytoplasm (No2), encoded by INP52.
- 2.5253e-05 prot_Q12271 + pmet_r_3123 -> phosphate + 1-phosphatidyl-1D-myo-inositol (1-18:1, 2-16:1) in the cytoplasm. PI 3-P phosphatase (1-18:1, 2-16:1), cytoplasm (No3), encoded by INP53.
- 2.5253e-05 prot_Q12271 + pmet_r_3187 -> phosphate + 1-phosphatidyl-1D-myo-inositol 3-phosphate (1-18:1, 2-16:1) in the cytoplasm. PI 3,5-P2 phosphatase (1-18:1, 2-16:1), cytoplasm (No2), encoded by INP53.
- H2O + 1-phosphatidyl-1D-myo-inositol 3,5-bisphosphate (1-16:0, 2-18:1) -> pmet_r_3188 in the cytoplasm. PI 3,5-P2 phosphatase (1-16:0, 2-18:1), cytoplasm (arm), encoded by INP52 or INP53.
- 2.5253e-05 prot_P50942 + pmet_r_3188 -> phosphate + 1-phosphatidyl-1D-myo-inositol 3-phosphate (1-16:0, 2-18:1) in the cytoplasm. PI 3,5-P2 phosphatase (1-16:0, 2-18:1), cytoplasm (No1), encoded by INP52.
- H2O + 1-phosphatidyl-1D-myo-inositol 3-phosphate (1-16:0, 2-18:1) -> pmet_r_3124 in the cytoplasm. PI 3-P phosphatase (1-16:0, 2-18:1), cytoplasm (arm), encoded by YMR1 or INP52 or INP53.
- 3.3347e-07 prot_P47147 + pmet_r_3124 -> phosphate + 1-phosphatidyl-1D-myo-inositol (1-16:0, 2-18:1) in the cytoplasm. PI 3-P phosphatase (1-16:0, 2-18:1), cytoplasm (No1), encoded by YMR1.
- 2.5253e-05 prot_P50942 + pmet_r_3124 -> phosphate + 1-phosphatidyl-1D-myo-inositol (1-16:0, 2-18:1) in the cytoplasm. PI 3-P phosphatase (1-16:0, 2-18:1), cytoplasm (No2), encoded by INP52.

Subsystem: Phosphatidylinositol signaling system